A KEGG organism pathway
Organism: Sphingobacteriaceae bacterium GW460-11-11-14-LB5 (Prokaryotes > Bacteria > Bacteroidota > unclassified Sphingobacteriaceae) (part 5 of 7)
The steps and any description are KEGG's general ones. This genome's genes are matched to them by orthology.

[Further reactions]
* 4'-Dephosphorylated 1-PEtN-KDO-lipid A <=> H. pylori KDO-lipid A. 4'-Dephosphorylated 1-PEtN-KDO-lipid A + H2O <=> H. pylori KDO-lipid A + (R)-3-(Tetradecanoyloxy)hexadecanoic acid (R12204, EC 3.1.1.-). Catalysed by lipid A 3-O-deacylase: CA265_00055, CA265_14560.
* GTP <=> (8S)-3',8-Cyclo-7,8-dihydroguanosine 5'-triphosphate. GTP + S-Adenosyl-L-methionine + Reduced acceptor <=> (8S)-3',8-Cyclo-7,8-dihydroguanosine 5'-triphosphate + 5'-Deoxyadenosine + L-Methionine + Acceptor (R09394, EC 4.1.99.22). Catalysed by GTP 3',8-cyclase: CA265_12620.
* Precursor Z <=> Molybdopterin. Precursor Z + 2 Thiocarboxy-[sulfur-carrier protein] <=> Molybdopterin + 2 Sulfur-carrier protein (R09395, EC 2.8.1.12). Catalysed by molybdopterin synthase catalytic subunit: CA265_12650.
* Adenylated molybdopterin <=> Molybdoenzyme molybdenum cofactor. Adenylated molybdopterin + Molybdate <=> Molybdoenzyme molybdenum cofactor + AMP + H2O (R09735, EC 2.10.1.1). Catalysed by molybdopterin molybdotransferase: CA265_12625.
* L-Serine <=> Pyruvate. L-Serine <=> Pyruvate + Ammonia (R00220, EC 4.3.1.17, 4.3.1.19). Catalysed by L-serine dehydratase: CA265_21785; threonine dehydratase: CA265_15860.
* 3-Aminopropanal <=> beta-Alanine. 3-Aminopropanal + NAD+ + H2O <=> beta-Alanine + NADH + H+ (R00904, EC 1.2.1.3). Catalysed by aldehyde dehydrogenase (NAD+): CA265_21385.
* 8-Amino-7-(carboxyamino)nonanoate <=> Dethiobiotin. 8-Amino-7-(carboxyamino)nonanoate + ATP <=> Dethiobiotin + ADP + Orthophosphate (R12934, EC 6.3.3.3). Catalysed by dethiobiotin synthetase: CA265_09765.
* L-Glutamate + L-Cysteine <=> gamma-L-Glutamyl-L-cysteine. ATP + L-Glutamate + L-Cysteine <=> ADP + Orthophosphate + gamma-L-Glutamyl-L-cysteine (R00894, EC 6.3.2.2). Catalysed by glutamate---cysteine ligase / carboxylate-amine ligase: CA265_23695.
* Decaprenol phosphate + UDP-N-acetyl-D-glucosamine <=> GlcNAc-pyrophosphoryldecaprenol. UDP-N-acetyl-D-glucosamine + Decaprenol phosphate <=> UMP + GlcNAc-pyrophosphoryldecaprenol (R12075, EC 2.7.8.35). Catalysed by UDP-GlcNAc:undecaprenyl-phosphate/decaprenyl-phosphate GlcNAc-1-phosphate transferase: CA265_01855.
* 1D-myo-Inositol 3-phosphate <=> myo-Inositol. 1D-myo-Inositol 3-phosphate + H2O <=> myo-Inositol + Orthophosphate (R01187, EC 3.1.3.25). Catalysed by myo-inositol-1(or 4)-monophosphatase: CA265_06215.
* N4-Acetylaminobutanal <=> 4-Acetamidobutanoate. N4-Acetylaminobutanal + NAD+ + H2O <=> 4-Acetamidobutanoate + NADH + H+ (R05050, EC 1.2.1.3). Catalysed by aldehyde dehydrogenase (NAD+): CA265_21385.
* (S)-Malate <=> Pyruvate + CO2. (S)-Malate + NADP+ <=> Pyruvate + CO2 + NADPH + H+ (R00216, EC 1.1.1.40). Catalysed by malate dehydrogenase (oxaloacetate-decarboxylating)(NADP+): CA265_19000.
* 1-Acyl-sn-glycerol 3-phosphate <=> Phosphatidate. Phosphatidate + CoA <=> 1-Acyl-sn-glycerol 3-phosphate + Acyl-CoA (R02241, EC 2.3.1.51). Catalysed by 1-acyl-sn-glycerol-3-phosphate acyltransferase: CA265_07475, CA265_23155.
* (S)-1-Pyrroline-5-carboxylate <=> L-Proline. L-Proline + NAD+ <=> (S)-1-Pyrroline-5-carboxylate + NADH + H+ (R01248, EC 1.5.1.2). Catalysed by pyrroline-5-carboxylate reductase: CA265_18505.
* D-glycero-alpha-D-manno-Heptose 1,7-bisphosphate <=> D-glycero-alpha-D-manno-Heptose 1-phosphate. D-glycero-alpha-D-manno-Heptose 1,7-bisphosphate + H2O <=> D-glycero-alpha-D-manno-Heptose 1-phosphate + Orthophosphate (R09771, EC 3.1.3.83). Catalysed by D-glycero-D-manno-heptose 1,7-bisphosphate phosphatase: CA265_08680.
* UDP-N-acetyl-D-galactosamine <=> UDP-N-acetyl-D-galactosaminuronic acid. UDP-N-acetyl-D-galactosamine + 2 NAD+ + H2O <=> UDP-N-acetyl-D-galactosaminuronic acid + 2 NADH + 2 H+ (R06894, EC 1.1.1.-). Catalysed by UDP-N-acetyl-D-glucosamine/UDP-N-acetyl-D-galactosamine dehydrogenase: CA265_07910, CA265_19305.
* alpha-Carotene <=> Zeinoxanthin. alpha-Carotene + 2 Reduced ferredoxin + H+ + Oxygen <=> Zeinoxanthin + 2 Oxidized ferredoxin + H2O (R07530, EC 1.14.15.24). Catalysed by beta-carotene 3-hydroxylase: CA265_24200.
* 1,6-Anhydro-N-acetyl-beta-muramate <=> N-Acetylmuramic acid 6-phosphate. ATP + 1,6-Anhydro-N-acetyl-beta-muramate + H2O <=> ADP + N-Acetylmuramic acid 6-phosphate (R12755, EC 2.7.1.170). Catalysed by anhydro-N-acetylmuramic acid kinase: CA265_21930.
* Prephenate <=> 3-(4-Hydroxyphenyl)pyruvate. Prephenate + NADP+ <=> 3-(4-Hydroxyphenyl)pyruvate + CO2 + NADPH + H+ (R01730, EC 1.3.1.13). Catalysed by prephenate dehydrogenase (NADP+): CA265_16955.
* alpha-D-Glucose 6-phosphate <=> D-Glucose 1-phosphate. D-Glucose 1-phosphate <=> alpha-D-Glucose 6-phosphate (R00959, EC 5.4.2.2). Catalysed by phosphoglucomutase: CA265_09665.
* Pectin <=> Pectate. Pectin + n H2O <=> n Methanol + Pectate (R02362, EC 3.1.1.11). Catalysed by pectinesterase: CA265_19840, CA265_19900.
* L-Arogenate <=> L-Phenylalanine. L-Arogenate <=> L-Phenylalanine + H2O + CO2 (R00691, EC 4.2.1.51). Catalysed by prephenate dehydratase: CA265_11635.
* myo-Inositol <=> D-Glucuronate. myo-Inositol + Oxygen <=> D-Glucuronate + H2O (R01184, EC 1.13.99.1). Catalysed by inositol oxygenase: CA265_06745.
* D-Glucose 1-phosphate <=> D-Glucose 6-phosphate (R08639, EC 5.4.2.2). Catalysed by phosphoglucomutase: CA265_09665.
* GDP-4-dehydro-6-deoxy-D-mannose <=> GDP-L-fucose. GDP-L-fucose + NADP+ <=> GDP-4-dehydro-6-deoxy-D-mannose + NADPH + H+ (R05692, EC 1.1.1.271). Catalysed by GDP-L-fucose synthase: CA265_19205, CA265_19675.
* Hexadecanoic acid <=> Palmitoyl-CoA. ATP + Hexadecanoic acid + CoA <=> AMP + Palmitoyl-CoA + Diphosphate (R01280, EC 6.2.1.3). Catalysed by long-chain-fatty-acid---CoA ligase: CA265_10840, CA265_17630.
* Ubiquinone + NADH + H+ => Ubiquinol + NAD+. Ubiquinone + NADH + H+ + 4 H+ <=> Ubiquinol + NAD+ + 4 H+ (R11945, EC 7.1.1.2). Catalysed by NADH-quinone oxidoreductase subunit A: CA265_23530; NADH-quinone oxidoreductase subunit B: CA265_23535; NADH-quinone oxidoreductase subunit C: CA265_23540; NADH-quinone oxidoreductase subunit D: CA265_23545; NADH-quinone oxidoreductase subunit E: CA265_23550; NADH-quinone oxidoreductase subunit F: CA265_23555; NADH-quinone oxidoreductase subunit G: CA265_23565; NADH-quinone oxidoreductase subunit H: CA265_23570; NADH-quinone oxidoreductase subunit I: CA265_23575; NADH-quinone oxidoreductase subunit J: CA265_23580; NADH-quinone oxidoreductase subunit K: CA265_23585; NADH-quinone oxidoreductase subunit L: CA265_23590; NADH-quinone oxidoreductase subunit M: CA265_23595; NADH-quinone oxidoreductase subunit N: CA265_23600.
* D-Ribose 5-phosphate <=> 5-Phospho-alpha-D-ribose 1-diphosphate. ATP + D-Ribose 5-phosphate <=> AMP + 5-Phospho-alpha-D-ribose 1-diphosphate (R01049, EC 2.7.6.1). Catalysed by ribose-phosphate pyrophosphokinase: CA265_03655, CA265_24735.
* Plastoquinol + Oxidized plastocyanin => Plastoquinone + Reduced plastocyanin. Plastoquinol + 2 Oxidized plastocyanin + 2 H+ <=> Plastoquinone + 2 Reduced plastocyanin + 4 H+ (R03817, EC 7.1.1.6). Catalysed by cytochrome b6-f complex iron-sulfur subunit: CA265_18005.
* 2-Oxoadipate <=> Glutaryl-CoA. 2-Oxoadipate + CoA + NAD+ <=> Glutaryl-CoA + CO2 + NADH + H+ (R01933, EC 1.2.1.-). Catalysed by dihydrolipoyl dehydrogenase: CA265_05155, CA265_24150; 2-oxoglutarate dehydrogenase E2 component (dihydrolipoamide succinyltransferase): CA265_09070, CA265_17525.
* Cadaverine <=> N-Hydroxycadaverine. Cadaverine + FADH2 + Oxygen <=> N-Hydroxycadaverine + FAD + H2O (R13598, EC 1.14.13.-). Catalysed by putrescine/cadaverine/1,3-diaminopropane N-hydroxylase: CA265_04065.
* Malonyl-[acyl-carrier protein] + Hexadecanoyl-[acp] <=> 3-Oxostearoyl-[acp]. Hexadecanoyl-[acp] + Malonyl-[acyl-carrier protein] <=> 3-Oxostearoyl-[acp] + Acyl-carrier protein + CO2 (R07762, EC 2.3.1.179, 2.3.1.41). Catalysed by 3-oxoacyl-[acyl-carrier-protein] synthase I: CA265_16545; 3-oxoacyl-[acyl-carrier-protein] synthase II: CA265_09885, CA265_18755.
* 3-Oxostearoyl-[acp] <=> (3R)-3-Hydroxyoctadecanoyl-[acyl-carrier protein]. 3-Oxostearoyl-[acp] + NADPH + H+ <=> (3R)-3-Hydroxyoctadecanoyl-[acyl-carrier protein] + NADP+ (R07763, EC 1.1.1.100). Catalysed by 3-oxoacyl-[acyl-carrier protein] reductase: CA265_00310, CA265_14445, CA265_15450.
* (3R)-3-Hydroxyoctadecanoyl-[acyl-carrier protein] <=> (2E)-Octadecenoyl-[acp]. (3R)-3-Hydroxyoctadecanoyl-[acyl-carrier protein] <=> (2E)-Octadecenoyl-[acp] + H2O (R07764, EC 2.3.1.-, 4.2.1.-). Catalysed by 3-hydroxyacyl-[acyl-carrier-protein] dehydratase: CA265_16540.
* (2E)-Octadecenoyl-[acp] <=> Octadecanoyl-[acyl-carrier protein]. (2E)-Octadecenoyl-[acp] + NADH + H+ <=> Octadecanoyl-[acyl-carrier protein] + NAD+ (R07765, EC 1.3.1.9). Catalysed by enoyl-[acyl-carrier protein] reductase II: CA265_19055.
* Retinol <=> Retinal. Retinol + NAD+ <=> Retinal + NADH + H+ (R02124, EC 1.1.1.1). Catalysed by S-(hydroxymethyl)glutathione dehydrogenase / alcohol dehydrogenase: CA265_12010.
* Links beta-Carotene and Zeaxanthin. beta-Carotene + 4 Reduced ferredoxin + 2 H+ + 2 Oxygen <=> Zeaxanthin + 4 Oxidized ferredoxin + 2 H2O (R09747, EC 1.14.15.24). Catalysed by beta-carotene 3-hydroxylase: CA265_24200.
* Zeaxanthin <=> Adonixanthin. Zeaxanthin + 2 Reduced acceptor + 2 Oxygen <=> Adonixanthin + 2 Acceptor + 3 H2O (R07571, EC 1.14.99.64). Catalysed by beta-carotene/zeaxanthin 4-ketolase: CA265_25400.
* Adonixanthin <=> Astaxanthin. Adonixanthin + 2 Reduced acceptor + 2 Oxygen <=> Astaxanthin + 2 Acceptor + 3 H2O (R07573, EC 1.14.99.64). Catalysed by beta-carotene/zeaxanthin 4-ketolase: CA265_25400.
* CoA <=> Acyl-carrier protein. CoA + Apo-[acyl-carrier protein] <=> Adenosine 3',5'-bisphosphate + Acyl-carrier protein (R01625, EC 2.7.8.-). Catalysed by 4'-phosphopantetheinyl transferase: CA265_22560.
* Hexadecanoyl-[acp] <=> Hexadecenoyl-[acyl-carrier protein]. Hexadecanoyl-[acp] + 2 Reduced ferredoxin + Oxygen + 2 H+ <=> Hexadecenoyl-[acyl-carrier protein] + 2 Oxidized ferredoxin + 2 H2O (R08161, EC 1.14.19.2). Catalysed by acyl-[acyl-carrier protein] desaturase: CA265_14790.
* Acetoacetyl-CoA <=> Acetoacetate. Succinyl-CoA + Acetoacetate <=> Succinate + Acetoacetyl-CoA (R00410, EC 2.8.3.5). Catalysed by 3-oxoacid CoA-transferase subunit A: CA265_06305; 3-oxoacid CoA-transferase subunit B: CA265_06310.
* Acetoacetyl-CoA <=> (S)-3-Hydroxybutanoyl-CoA. (S)-3-Hydroxybutanoyl-CoA + NADP+ <=> Acetoacetyl-CoA + NADPH + H+ (R01976, EC 1.1.1.157). Catalysed by 3-hydroxybutyryl-CoA dehydrogenase: CA265_07715.
* Crotonoyl-CoA <=> Butanoyl-CoA. Butanoyl-CoA + NAD+ <=> Crotonoyl-CoA + NADH + H+ (R01171, EC 1.3.1.44). Catalysed by enoyl-[acyl-carrier protein] reductase / trans-2-enoyl-CoA reductase (NAD+): CA265_24060.
* Propanoyl-CoA <=> Propanoyl phosphate. Propanoyl-CoA + Orthophosphate <=> Propanoyl phosphate + CoA (R00921, EC 2.3.1.8). Catalysed by phosphate acetyltransferase: CA265_10080.
* Propanoyl-CoA <=> 2-Methylacetoacetyl-CoA. Propanoyl-CoA + Acetyl-CoA <=> CoA + 2-Methylacetoacetyl-CoA (R00927, EC 2.3.1.16). Catalysed by acetyl-CoA acyltransferase: CA265_17585.
* 2,5-Dichloro-4-oxohex-2-enedioate <=> 2,5-Dichloro-carboxymethylenebut-2-en-4-olide. 2,5-Dichloro-carboxymethylenebut-2-en-4-olide + H2O <=> 2,5-Dichloro-4-oxohex-2-enedioate (R06835, EC 3.1.1.45). Catalysed by carboxymethylenebutenolidase: CA265_04740.
* L-Glutamate <=> L-Glutamine. L-Glutamine + H2O <=> L-Glutamate + Ammonia (R00256, EC 6.3.5.5). Catalysed by carbamoyl-phosphate synthase large subunit: CA265_20080; carbamoyl-phosphate synthase small subunit: CA265_15240.
* 2-Oxoglutaramate <=> 2-Oxoglutarate. 2-Oxoglutaramate + H2O <=> 2-Oxoglutarate + Ammonia (R00269, EC 3.5.1.3). Catalysed by omega-amidase: CA265_08135.
* L-Glutamate <=> D-Glutamate (R00260, EC 5.1.1.3). Catalysed by glutamate racemase: CA265_15060.
* 2-Oxoglutarate <=> L-Glutamate. 2 L-Glutamate + NADP+ <=> L-Glutamine + 2-Oxoglutarate + NADPH + H+ (R00114, EC 1.4.1.13). Catalysed by glutamate synthase (NADPH) large chain: CA265_08700; glutamate synthase (NADPH) small chain: gltD.
* L-Glutamate <=> (S)-1-Pyrroline-5-carboxylate. (S)-1-Pyrroline-5-carboxylate + NAD+ + 2 H2O <=> L-Glutamate + NADH + H+ (R00707, EC 1.2.1.88). Catalysed by 1-pyrroline-5-carboxylate dehydrogenase: CA265_16605.
* 2-Oxoglutarate <=> L-Glutamate. L-Glutamate + NAD+ + H2O <=> 2-Oxoglutarate + Ammonia + NADH + H+ (R00243, EC 1.4.1.3). Catalysed by glutamate dehydrogenase (NAD(P)+): CA265_03475.
* (4R)-4-Hydroxy-2-oxoglutarate <=> L-erythro-4-Hydroxyglutamate. L-erythro-4-Hydroxyglutamate + 2-Oxoglutarate <=> (4R)-4-Hydroxy-2-oxoglutarate + L-Glutamate (R05052, EC 2.6.1.1). Catalysed by aspartate aminotransferase: CA265_07515, CA265_11680, CA265_18470.
* L-erythro-4-Hydroxyglutamate <=> L-1-Pyrroline-3-hydroxy-5-carboxylate. L-1-Pyrroline-3-hydroxy-5-carboxylate + NAD+ + 2 H2O <=> L-erythro-4-Hydroxyglutamate + NADH + H+ (R04444, EC 1.2.1.88). Catalysed by 1-pyrroline-5-carboxylate dehydrogenase: CA265_16605.
* L-erythro-4-Hydroxyglutamate <=> L-1-Pyrroline-3-hydroxy-5-carboxylate. L-1-Pyrroline-3-hydroxy-5-carboxylate + NADP+ + 2 H2O <=> L-erythro-4-Hydroxyglutamate + NADPH + H+ (R04445, EC 1.2.1.88). Catalysed by 1-pyrroline-5-carboxylate dehydrogenase: CA265_16605.
* L-erythro-4-Hydroxyglutamate <=> L-4-Hydroxyglutamate semialdehyde. L-erythro-4-Hydroxyglutamate + NADH + H+ <=> L-4-Hydroxyglutamate semialdehyde + NAD+ + H2O (R05051, EC 1.2.1.88). Catalysed by 1-pyrroline-5-carboxylate dehydrogenase: CA265_16605.
* Hydroxypyruvate <=> 2-Hydroxy-3-oxopropanoate (R01394, EC 5.3.1.22). Catalysed by hydroxypyruvate isomerase: CA265_14045, CA265_15380.
* Glycine <=> L-2-Amino-3-oxobutanoic acid. Acetyl-CoA + Glycine <=> CoA + L-2-Amino-3-oxobutanoic acid (R00371, EC 2.3.1.29). Catalysed by glycine C-acetyltransferase: CA265_02025, CA265_15280, CA265_20545.
* Glycine <=> L-Threonine. L-Threonine <=> Glycine + Acetaldehyde (R00751, EC 4.1.2.48). Catalysed by threonine aldolase: CA265_02210.
* Pyruvate <=> (S)-Lactate. (S)-Lactate + 2 Ferricytochrome c <=> Pyruvate + 2 Ferrocytochrome c + 2 H+ (R00196, EC 1.1.2.3). Catalysed by L-lactate dehydrogenase (cytochrome): CA265_08335.
* Acetate <=> Acetyl adenylate. ATP + Acetate <=> Diphosphate + Acetyl adenylate (R00316, EC 6.2.1.1). Catalysed by acetyl-CoA synthetase: CA265_16340.
* Acetyl adenylate <=> Acetyl-CoA. Acetyl adenylate + CoA <=> AMP + Acetyl-CoA (R00236, EC 6.2.1.1). Catalysed by acetyl-CoA synthetase: CA265_16340.
* Acetaldehyde <=> Acetate. Acetaldehyde + NAD+ + H2O <=> Acetate + NADH + H+ (R00710, EC 1.2.1.3). Catalysed by aldehyde dehydrogenase (NAD+): CA265_21385.
* Acetaldehyde <=> Acetate. Acetaldehyde + NADP+ + H2O <=> Acetate + NADPH + H+ (R00711, EC 1.2.1.-). Catalysed by aldehyde dehydrogenase: CA265_14635.
* Phosphonoacetate <=> Acetate. Phosphonoacetate + H2O <=> Acetate + Orthophosphate (R00318, EC 3.11.1.2). Catalysed by phosphonoacetate hydrolase: CA265_07365.
* alpha-D-Ribose 1,2-cyclic phosphate 5-phosphate <=> D-Ribose 1,5-bisphosphate. alpha-D-Ribose 1,2-cyclic phosphate 5-phosphate + H2O <=> D-Ribose 1,5-bisphosphate (R10205, EC 3.1.4.55). Catalysed by phosphoribosyl 1,2-cyclic phosphate phosphodiesterase: CA265_04490.
* Acetyl phosphate <=> Acetate. Acetyl phosphate + H2O <=> Acetate + Orthophosphate (R00317, EC 3.6.1.7). Catalysed by acylphosphatase: CA265_19050.
* Pyruvate <=> Acetyl-CoA. Pyruvate + CoA + NAD+ <=> Acetyl-CoA + CO2 + NADH + H+ (R00209, EC 1.2.1.104). Catalysed by pyruvate dehydrogenase E1 component subunit alpha: CA265_19580; pyruvate dehydrogenase E1 component subunit beta: CA265_18860; dihydrolipoyl dehydrogenase: CA265_05155, CA265_24150; pyruvate dehydrogenase E2 component (dihydrolipoyllysine-residue acetyltransferase): CA265_19585.
* Pyruvate <=> (R)-Lactate. (R)-Lactate + NAD+ <=> Pyruvate + NADH + H+ (R00704, EC 1.1.1.28). Catalysed by D-lactate dehydrogenase: CA265_10425.
* Pyruvate <=> L-Cysteine. L-Cysteine + H2O <=> Hydrogen sulfide + Pyruvate + Ammonia (R00782, EC 4.4.1.1). Catalysed by cystathionine gamma-lyase: CA265_06375.
* L-Cystine <=> Thiocysteine. L-Cystine + H2O <=> Pyruvate + Ammonia + Thiocysteine (R02408, EC 4.4.1.1). Catalysed by cystathionine gamma-lyase: CA265_06375.
* L-Cysteate <=> 3-Sulfopyruvate. L-Cysteate + 2-Oxoglutarate <=> 3-Sulfopyruvate + L-Glutamate (R02433, EC 2.6.1.1). Catalysed by aspartate aminotransferase: CA265_07515, CA265_11680, CA265_18470.
* D-Alanine <=> D-Alanyl-D-alanine. ATP + 2 D-Alanine <=> ADP + Orthophosphate + D-Alanyl-D-alanine (R01150, EC 6.3.2.4). Catalysed by D-alanine-D-alanine ligase: CA265_08095.
* Pyruvate <=> Mercaptopyruvate. Mercaptopyruvate + Thioredoxin <=> Hydrogen sulfide + Pyruvate + Thioredoxin disulfide (R03105, EC 2.8.1.2). Catalysed by thiosulfate/3-mercaptopyruvate sulfurtransferase: CA265_18335.
* 3-Sulfinylpyruvate <=> 3-Sulfino-L-alanine. 3-Sulfino-L-alanine + 2-Oxoglutarate <=> 3-Sulfinylpyruvate + L-Glutamate (R02619, EC 2.6.1.1). Catalysed by aspartate aminotransferase: CA265_07515, CA265_11680, CA265_18470.
* L-Cysteine + [Enzyme]-cysteine <=> [Enzyme]-S-sulfanylcysteine. [Enzyme]-cysteine + L-Cysteine <=> [Enzyme]-S-sulfanylcysteine + L-Alanine (R07460, EC 2.8.1.7). Catalysed by cysteine desulfurase: CA265_10825, CA265_13185.
* Mercaptopyruvate <=> L-Cysteine. L-Cysteine + 2-Oxoglutarate <=> Mercaptopyruvate + Glutamate (R00896, EC 2.6.1.1). Catalysed by aspartate aminotransferase: CA265_07515, CA265_11680, CA265_18470.
* Phosphoenolpyruvate <=> Pyruvate. Nucleoside triphosphate + Pyruvate <=> NDP + Phosphoenolpyruvate (R02320, EC 2.7.1.40). Catalysed by pyruvate kinase: CA265_18740.
* Oxaloacetate <=> L-Aspartate. L-Aspartate + H2O + Oxygen <=> Oxaloacetate + Ammonia + Hydrogen peroxide (R00357, EC 1.4.3.16). Catalysed by L-aspartate oxidase: CA265_21185.
* Glyoxylate <=> Glycolate. Glycolate + NAD+ <=> Glyoxylate + NADH + H+ (R00717, EC 1.1.1.26). Catalysed by glyoxylate reductase: CA265_17230.
* 2-Oxoglutarate <=> Succinyl-CoA. 2-Oxoglutarate + CoA + NAD+ <=> Succinyl-CoA + CO2 + NADH + H+ (R08549, EC 1.2.1.105). Catalysed by 2-oxoglutarate dehydrogenase E1 component: CA265_17530; dihydrolipoyl dehydrogenase: CA265_05155, CA265_24150; 2-oxoglutarate dehydrogenase E2 component (dihydrolipoamide succinyltransferase): CA265_09070, CA265_17525.
* (S)-3-Hydroxyisobutyrate <=> (S)-Methylmalonate semialdehyde. (S)-3-Hydroxyisobutyrate + NAD+ <=> (S)-Methylmalonate semialdehyde + NADH + H+ (R05066, EC 1.1.1.31). Catalysed by 3-hydroxyisobutyrate dehydrogenase: CA265_00510, CA265_01080.
* (S)-Methylmalonate semialdehyde <=> Methylmalonate. (S)-Methylmalonate semialdehyde + NAD+ + H2O <=> Methylmalonate + NADH + H+ (R03869, EC 1.2.1.3). Catalysed by aldehyde dehydrogenase (NAD+): CA265_21385.
* D-Phenylalanine <=> Phenylpyruvate. D-Phenylalanine + H2O + Quinone <=> Phenylpyruvate + Ammonia + Hydroquinone (R01374, EC 1.4.5.1). Catalysed by D-amino-acid dehydrogenase: CA265_05715.
* Phenylpyruvate <=> 2-Hydroxyphenylacetate. Phenylpyruvate + Oxygen <=> 2-Hydroxyphenylacetate + CO2 (R01372, EC 1.13.11.27). Catalysed by 4-hydroxyphenylpyruvate dioxygenase: CA265_03130.
* L-Phenylalanine <=> 2-Phenylacetamide. L-Phenylalanine + Oxygen <=> 2-Phenylacetamide + CO2 (R00698, EC 1.11.1.21). Catalysed by catalase-peroxidase: CA265_00900.
* L-Phenylalanine <=> L-Tyrosine. Tetrahydrobiopterin + L-Phenylalanine + Oxygen <=> Dihydrobiopterin + L-Tyrosine + H2O (R01795, EC 1.14.16.1). Catalysed by phenylalanine-4-hydroxylase: CA265_03175.
* Mandelonitrile <=> Prunasin. Prunasin + H2O <=> Mandelonitrile + D-Glucose (R02558, EC 3.2.1.21). Catalysed by beta-glucosidase: CA265_07180, CA265_15320, CA265_15620; beta-glucosidase: CA265_16425.
* Prunasin <=> Amygdalin. Prunasin + D-Glucose <=> Amygdalin + H2O (R02985, EC 3.2.1.21). Catalysed by beta-glucosidase: CA265_07180, CA265_15320, CA265_15620; beta-glucosidase: CA265_16425.
* Isoquercitrin <=> Rutin. Rutin + H2O <=> Isoquercitrin + beta-L-Rhamnose (R13063, EC 3.2.1.40). Catalysed by alpha-L-rhamnosidase: CA265_02225, CA265_08480, CA265_08520, CA265_08530, CA265_12775, CA265_20590.
* Quercetin <=> Isoquercitrin. Isoquercitrin + H2O <=> Quercetin + beta-D-Glucose (R13065, EC 3.2.1.21). Catalysed by beta-glucosidase: CA265_07180, CA265_15320, CA265_15620; beta-glucosidase: CA265_16425.
* 4-Coumaryl alcohol <=> p-Hydroxyphenyl lignin (R04007, EC 1.11.1.21). Catalysed by catalase-peroxidase: CA265_00900.
* Coniferyl alcohol <=> Guaiacyl lignin (R02596, EC 1.11.1.21). Catalysed by catalase-peroxidase: CA265_00900.
* Sinapyl alcohol <=> Syringyl lignin (R03919, EC 1.11.1.21). Catalysed by catalase-peroxidase: CA265_00900.
* Itaconate <=> Itaconyl-CoA. ATP + Itaconate + CoA <=> ADP + Orthophosphate + Itaconyl-CoA (R02404, EC 6.2.1.5). Catalysed by succinyl-CoA synthetase alpha subunit: CA265_15540; succinyl-CoA synthetase beta subunit: CA265_04300.
* D-Ribulose 5-phosphate <=> D-Ribulose. ATP + D-Ribulose <=> ADP + D-Ribulose 5-phosphate (R01526, EC 2.7.1.16). Catalysed by L-ribulokinase: CA265_08625.
* GTP <=> Guanosine 3'-diphosphate 5'-triphosphate. ATP + GTP <=> AMP + Guanosine 3'-diphosphate 5'-triphosphate (R00429, EC 2.7.6.5). Catalysed by GTP diphosphokinase / guanosine-3',5'-bis(diphosphate) 3'-diphosphatase: CA265_14485; GTP pyrophosphokinase: CA265_14180.
* Guanosine 3'-diphosphate 5'-triphosphate <=> Guanosine 3',5'-bis(diphosphate). Guanosine 3'-diphosphate 5'-triphosphate + H2O <=> Guanosine 3',5'-bis(diphosphate) + Orthophosphate (R03409, EC 3.6.1.11, 3.6.1.40). Catalysed by exopolyphosphatase / guanosine-5'-triphosphate,3'-diphosphate pyrophosphatase: CA265_03545, CA265_09830.
* Guanosine 3',5'-bis(diphosphate) <=> GDP. Guanosine 3',5'-bis(diphosphate) + H2O <=> GDP + Diphosphate (R00336, EC 3.1.7.2). Catalysed by GTP diphosphokinase / guanosine-3',5'-bis(diphosphate) 3'-diphosphatase: CA265_14485.
* GDP <=> GTP. GTP + Pyruvate <=> GDP + Phosphoenolpyruvate (R00430, EC 2.7.1.40). Catalysed by pyruvate kinase: CA265_18740.
* GTP <=> 3',5'-Cyclic GMP. GTP <=> 3',5'-Cyclic GMP + Diphosphate (R00434, EC 4.6.1.1). Catalysed by adenylate cyclase: CA265_05510, CA265_24820.
* Guanine <=> GMP. GMP + Diphosphate <=> Guanine + 5-Phospho-alpha-D-ribose 1-diphosphate (R01229, EC 2.4.2.8). Catalysed by hypoxanthine phosphoribosyltransferase: CA265_20900.
* Xanthine <=> Xanthosine 5'-phosphate. Xanthosine 5'-phosphate + Diphosphate <=> Xanthine + 5-Phospho-alpha-D-ribose 1-diphosphate (R02142, EC 2.4.2.8). Catalysed by hypoxanthine phosphoribosyltransferase: CA265_20900.
* Xanthosine 5'-phosphate <=> Xanthosine. Xanthosine 5'-phosphate + H2O <=> Xanthosine + Orthophosphate (R02719, EC 3.1.3.5). Catalysed by 5'-nucleotidase: CA265_07265; 5'-nucleotidase: CA265_10205; 5'/3'-nucleotidase: CA265_16310.
* Xanthosine <=> Xanthine. Xanthosine + Orthophosphate <=> Xanthine + alpha-D-Ribose 1-phosphate (R02297, EC 2.4.2.1). Catalysed by purine-nucleoside phosphorylase: CA265_16505; purine/pyrimidine-nucleoside phosphorylase: CA265_10700.
* dGTP <=> dGMP. dGTP + H2O <=> dGMP + Diphosphate (R01855, EC 3.6.1.-). Catalysed by XTP/dITP diphosphohydrolase: CA265_24990.
* dGTP <=> Deoxyguanosine. dGTP + H2O <=> Deoxyguanosine + Triphosphate (R01856, EC 3.1.5.1). Catalysed by dGTPase: CA265_16980.
* Deoxyguanosine <=> dGMP. dGMP + H2O <=> Deoxyguanosine + Orthophosphate (R01968, EC 3.1.3.5). Catalysed by 5'-nucleotidase: CA265_07265; 5'-nucleotidase: CA265_10205; 5'/3'-nucleotidase: CA265_16310.
* Deoxyguanosine <=> Guanine. Deoxyguanosine + Orthophosphate <=> Guanine + 2-Deoxy-D-ribose 1-phosphate (R01969, EC 2.4.2.1). Catalysed by purine-nucleoside phosphorylase: CA265_16505.
* Dihydrofolate <=> Folate. Dihydrofolate + NAD+ <=> Folate + NADH + H+ (R02235, EC 1.5.1.3). Catalysed by dihydrofolate reductase: CA265_13105.
* Folate <=> Tetrahydrofolate. Tetrahydrofolate + 2 NAD+ <=> Folate + 2 NADH + 2 H+ (R00937, EC 1.5.1.3). Catalysed by dihydrofolate reductase: CA265_13105.
* Tetrahydrofolate <=> 10-Formyltetrahydrofolate. 10-Formyltetrahydrofolate + H2O <=> Formate + Tetrahydrofolate (R00944, EC 3.5.1.10). Catalysed by formyltetrahydrofolate deformylase: CA265_21155.
* Folinic acid <=> 5,10-Methenyltetrahydrofolate. ATP + Folinic acid + H+ <=> ADP + Orthophosphate + 5,10-Methenyltetrahydrofolate (R02301, EC 6.3.3.2). Catalysed by 5-formyltetrahydrofolate cyclo-ligase: CA265_21460.
* Tetrahydrofolate <=> 10-Formyltetrahydrofolate. L-Methionyl-tRNA + 10-Formyltetrahydrofolate <=> Tetrahydrofolate + N-Formylmethionyl-tRNA (R03940, EC 2.1.2.9). Catalysed by methionyl-tRNA formyltransferase: CA265_14405.
* Tetrahydrofolate <=> 5,10-Methenyltetrahydrofolate. 5'-Phosphoribosylglycinamide + 5,10-Methenyltetrahydrofolate + H2O <=> 5'-Phosphoribosyl-N-formylglycinamide + Tetrahydrofolate (R04326, EC 2.1.2.2). Catalysed by phosphoribosylglycinamide formyltransferase 1: CA265_02710.
* Folate <=> Tetrahydrofolate. Tetrahydrofolate + 2 NADP+ <=> Folate + 2 NADPH + 2 H+ (R00940, EC 1.5.1.3). Catalysed by dihydrofolate reductase: CA265_13105.
* Dihydrofolate <=> Folate. Dihydrofolate + NADP+ <=> Folate + NADPH + H+ (R02236, EC 1.5.1.3). Catalysed by dihydrofolate reductase: CA265_13105.
* L-Methionine <=> Methanethiol. O-Acetyl-L-homoserine + Methanethiol <=> L-Methionine + Acetate (R00651, EC 2.5.1.49). Catalysed by O-acetylhomoserine (thiol)-lyase: CA265_08180.
* Thiosulfate <=> Sulfite. Thiosulfate + Cyanide ion <=> Sulfite + Thiocyanate (R01931, EC 2.8.1.1). Catalysed by thiosulfate/3-mercaptopyruvate sulfurtransferase: CA265_18335; thiosulfate sulfurtransferase: CA265_15500.
* AMP <=> Adenine. AMP + H2O <=> Adenine + D-Ribose 5-phosphate (R00182, EC 3.2.2.4). Catalysed by AMP nucleosidase: CA265_04280.
* Adenosine <=> Adenine. Adenosine + Orthophosphate <=> Adenine + alpha-D-Ribose 1-phosphate (R01561, EC 2.4.2.1). Catalysed by purine-nucleoside phosphorylase: CA265_16505; purine/pyrimidine-nucleoside phosphorylase: CA265_10700.
* ATP <=> 3',5'-Cyclic AMP. ATP <=> 3',5'-Cyclic AMP + Diphosphate (R00089, EC 4.6.1.1). Catalysed by adenylate cyclase: CA265_05510, CA265_24820.
* 3',5'-Cyclic AMP <=> AMP. 3',5'-Cyclic AMP + H2O <=> AMP (R00191, EC 3.1.4.53). Catalysed by 3',5'-cyclic-AMP phosphodiesterase: CA265_00880, CA265_13530.
* dATP <=> dADP. dATP + Pyruvate <=> dADP + Phosphoenolpyruvate (R01138, EC 2.7.1.40). Catalysed by pyruvate kinase: CA265_18740.
* dADP <=> dAMP. ATP + dAMP <=> ADP + dADP (R01547, EC 2.7.4.3). Catalysed by adenylate kinase: CA265_15740.
* dAMP <=> Deoxyadenosine. dAMP + H2O <=> Deoxyadenosine + Orthophosphate (R02088, EC 3.1.3.5). Catalysed by 5'-nucleotidase: CA265_07265; 5'-nucleotidase: CA265_10205; 5'/3'-nucleotidase: CA265_16310.
* Deoxyadenosine <=> Adenine. Deoxyadenosine + Orthophosphate <=> Adenine + 2-Deoxy-D-ribose 1-phosphate (R02557, EC 2.4.2.1). Catalysed by purine-nucleoside phosphorylase: CA265_16505.
* dAMP <=> Deoxyadenosine. ATP + Deoxyadenosine <=> ADP + dAMP (R02089, EC 2.7.1.76). Catalysed by deoxyadenosine/deoxycytidine kinase: CA265_07460.
* L-Methionine <=> L-Methionine S-oxide. L-Methionine + Thioredoxin disulfide + H2O <=> L-Methionine S-oxide + Thioredoxin (R02025, EC 1.8.4.14). Catalysed by L-methionine (R)-S-oxide reductase: CA265_09280.
* Cob(I)yrinate a,c diamide <=> Adenosyl cobyrinate a,c diamide. Cob(I)yrinate a,c diamide + ATP <=> Adenosyl cobyrinate a,c diamide + Triphosphate (R05220, EC 2.5.1.17). Catalysed by cob(I)alamin adenosyltransferase: CA265_07490.
* Hypoxanthine <=> Adenine. Adenine + H2O <=> Hypoxanthine + Ammonia (R01244, EC 3.5.4.2). Catalysed by adenine deaminase: CA265_18410.
* Hypoxanthine <=> Deoxyinosine. Deoxyinosine + Orthophosphate <=> Hypoxanthine + 2-Deoxy-D-ribose 1-phosphate (R02748, EC 2.4.2.1). Catalysed by purine-nucleoside phosphorylase: CA265_16505.
* IMP <=> Hypoxanthine. IMP + Diphosphate <=> Hypoxanthine + 5-Phospho-alpha-D-ribose 1-diphosphate (R01132, EC 2.4.2.8). Catalysed by hypoxanthine phosphoribosyltransferase: CA265_20900.
* Dimethylallyl diphosphate <=> tRNA containing 6-isopentenyladenosine. Dimethylallyl diphosphate + tRNA adenine <=> Diphosphate + tRNA containing 6-isopentenyladenosine (R01122, EC 2.5.1.75). Catalysed by tRNA dimethylallyltransferase: CA265_02960, CA265_08825.
* 3-Methyl-2-oxobutanoic acid <=> L-Valine. L-Valine + H2O + NAD+ <=> 3-Methyl-2-oxobutanoic acid + Ammonia + NADH + H+ (R01434, EC 1.4.1.9). Catalysed by leucine dehydrogenase: CA265_13260.
* 3-Methyl-2-oxobutanoic acid <=> [Dihydrolipoyllysine-residue (2-methylpropanoyl)transferase] S-(2-methylpropanoyl)dihydrolipoyllysine. 3-Methyl-2-oxobutanoic acid + Enzyme N6-(lipoyl)lysine <=> [Dihydrolipoyllysine-residue (2-methylpropanoyl)transferase] S-(2-methylpropanoyl)dihydrolipoyllysine + CO2 (R01701, EC 1.2.4.4). Catalysed by 2-oxoisovalerate dehydrogenase E1 component: CA265_18405.
* 2-Oxobutanoate <=> 2-(alpha-Hydroxypropyl)thiamine diphosphate. 2-Oxobutanoate + Thiamin diphosphate <=> 2-(alpha-Hydroxypropyl)thiamine diphosphate + CO2 (R10996, EC 1.2.4.4). Catalysed by 2-oxoisovalerate dehydrogenase E1 component: CA265_18405.
* 2-(alpha-Hydroxypropyl)thiamine diphosphate <=> Enzyme N6-(S-propyldihydrolipoyl)lysine. 2-(alpha-Hydroxypropyl)thiamine diphosphate + Enzyme N6-(lipoyl)lysine <=> Enzyme N6-(S-propyldihydrolipoyl)lysine + Thiamin diphosphate (R10997, EC 1.2.4.4). Catalysed by 2-oxoisovalerate dehydrogenase E1 component: CA265_18405.
* (S)-3-Methyl-2-oxopentanoic acid <=> L-Isoleucine. L-Isoleucine + NAD+ + H2O <=> (S)-3-Methyl-2-oxopentanoic acid + Ammonia + NADH + H+ (R02196, EC 1.4.1.9). Catalysed by leucine dehydrogenase: CA265_13260.
* (S)-3-Methyl-2-oxopentanoic acid <=> [Dihydrolipoyllysine-residue (2-methylpropanoyl)transferase] S-(2-methylbutanoyl)dihydrolipoyllysine. (S)-3-Methyl-2-oxopentanoic acid + Enzyme N6-(lipoyl)lysine <=> [Dihydrolipoyllysine-residue (2-methylpropanoyl)transferase] S-(2-methylbutanoyl)dihydrolipoyllysine + CO2 (R04225, EC 1.2.4.4). Catalysed by 2-oxoisovalerate dehydrogenase E1 component: CA265_18405.
* alpha-D-Glucose <=> D-Fructose (R00878, EC 5.3.1.5). Catalysed by xylose isomerase: CA265_19715.
* D-Fructose <=> D-Fructose 6-phosphate. ATP + D-Fructose <=> ADP + D-Fructose 6-phosphate (R00760, EC 2.7.1.4). Catalysed by fructokinase: CA265_18205.
* D-Fructose 1-phosphate <=> Glycerone phosphate. D-Fructose 1-phosphate <=> Glycerone phosphate + D-Glyceraldehyde (R02568, EC 4.1.2.13). Catalysed by fructose-bisphosphate aldolase, class II: CA265_13140.

This pathway is Metabolic pathways - Sphingobacteriaceae bacterium GW460-11-11-14-LB5.
KEGG pathway sbx01100
